Cofactor and Prosthetic Group Biosynthesis in an organism or community that the file does not name
Subsystem of 761 (emmaatlls/git_repository_emma), a genome-scale metabolic model of an organism or community that the file does not name. It holds 114 reactions and 119 genes.
The model file names no subsystems; reactions are grouped by the subsystem or pathway that their identifiers have in BiGG, VMH, KEGG or MetaCyc, so a group may be only a fragment of its pathway.

1. Acyl-carrier protein synthase (ACPS1), EC 2.7.8.7
   Apoprotein + CoA -> Acyl carrier protein + Adenosine 3',5'-bisphosphate  (cytosol)
   Genes: CMKDEE_01017 or CMKDEE_01859 or CMKDEE_02663

2. 4-amino-4-deoxychorismate synthase (ADCS), EC 2.6.1.85
   Chorismate + L-Glutamine -> 4-amino-4-deoxychorismate + L-Glutamate  (cytosol)
   Genes: CMKDEE_02593 or CMKDEE_03352

3. 4-aminobenzoate synthase (ADCL), EC 4.1.3.38
   4-amino-4-deoxychorismate -> 4-Aminobenzoate + H+ + Pyruvate  (cytosol)
   Genes: CMKDEE_02593

4. Dihydropteroate synthase (DHPS2), EC 2.5.1.15
   4-Aminobenzoate + 6-hydroxymethyl-dihydropterin pyrophosphate -> Dihydropteroate + Diphosphate  (cytosol)
   Genes: CMKDEE_02916

5. Dihydrofolate synthase (DHFS), EC 6.3.2.12, 6.3.2.17
   ATP + Dihydropteroate + L-Glutamate -> ADP + 7,8-Dihydrofolate + H+ + Phosphate  (cytosol)
   Genes: CMKDEE_00912

6. Dihydrofolate reductase (DHFR), EC 1.5.1.3
   7,8-Dihydrofolate + H+ + NADPH <-> NADP+ + 5,6,7,8-Tetrahydrofolate  (cytosol)
   Genes: CMKDEE_00775 or CMKDEE_03791

7. 1-deoxy-D-xylulose 5-phosphate synthase (DXPS), EC 2.2.1.7
   Glyceraldehyde 3-phosphate + H+ + Pyruvate -> CO2 + 1-deoxy-D-xylulose 5-phosphate  (cytosol)
   Genes: CMKDEE_03275

8. 1-deoxy-D-xylulose reductoisomerase (DXPRIi), EC 1.1.1.267
   1-deoxy-D-xylulose 5-phosphate + H+ + NADPH -> 2-C-methyl-D-erythritol 4-phosphate + NADP+  (cytosol)
   Genes: CMKDEE_02151

9. 2-C-methyl-D-erythritol 4-phosphate cytidylyltransferase (MEPCT), EC 2.7.7.60
   2-C-methyl-D-erythritol 4-phosphate + CTP + H+ -> 4-(cytidine 5'-diphospho)-2-C-methyl-D-erythritol + Diphosphate  (cytosol)
   Genes: CMKDEE_02377

10. 4-(cytidine 5'-diphospho)-2-C-methyl-D-erythritol kinase (CDPMEK), EC 2.7.1.148
   4-(cytidine 5'-diphospho)-2-C-methyl-D-erythritol + ATP -> 2-phospho-4-(cytidine 5'-diphospho)-2-C-methyl-D-erythritol + ADP + H+  (cytosol)
   Genes: CMKDEE_03378

11. 2-C-methyl-D-erythritol 2,4-cyclodiphosphate synthase (MECDPS), EC 4.6.1.12
   2-phospho-4-(cytidine 5'-diphospho)-2-C-methyl-D-erythritol -> 2-C-methyl-D-erythritol 2,4-cyclodiphosphate + CMP  (cytosol)
   Genes: CMKDEE_02378

12. 2C-methyl-D-erythritol 2,4 cyclodiphosphate dehydratase (MECDPDH2)
   2-C-methyl-D-erythritol 2,4-cyclodiphosphate + NADH -> 1-hydroxy-2-methyl-2-(E)-butenyl 4-diphosphate + H2O + NAD+  (cytosol)
   Genes: CMKDEE_02305

13. 1-hydroxy-2-methyl-2-(E)-butenyl 4-diphosphate reductase (dmpp) (DMPPS), EC 1.17.1.2
   1-hydroxy-2-methyl-2-(E)-butenyl 4-diphosphate + H+ + NADH -> Dimethylallyl diphosphate + H2O + NAD+  (cytosol)
   Genes: CMKDEE_00656 or CMKDEE_00729

14. Dimethylallyltranstransferase (DMATT), EC 2.5.1.1
   Dimethylallyl diphosphate + Isopentenyl diphosphate -> Geranyl diphosphate + Diphosphate  (cytosol)
   Genes: CMKDEE_03276

15. Geranyltranstransferase (GRTT), EC 2.5.1.10
   Geranyl diphosphate + Isopentenyl diphosphate -> Farnesyl diphosphate + Diphosphate  (cytosol)
   Genes: CMKDEE_03276

16. Heme O synthase (HEMEOS), EC 2.5.1.-
   Farnesyl diphosphate + H2O + Protoheme -> Heme O C49H56FeN4O5 + Diphosphate  (cytosol)
   Genes: CMKDEE_00049

17. Octaprenyl pyrophosphate synthase (OCTDPS), EC 2.5.1.90
   Farnesyl diphosphate + 5 Isopentenyl diphosphate -> All-trans-Octaprenyl diphosphate + 5 Diphosphate  (cytosol)
   Genes: CMKDEE_03610

18. Hydroxybenzoate octaprenyltransferase (HBZOPT), EC 2.5.1.39
   4-Hydroxybenzoate + All-trans-Octaprenyl diphosphate -> 3-Octaprenyl-4-hydroxybenzoate + Diphosphate  (cytosol)
   Genes: CMKDEE_03250

19. Octaprenyl-hydroxybenzoate decarboxylase (OPHBDC), EC 4.1.1.98
   3-Octaprenyl-4-hydroxybenzoate + H+ -> 2-Octaprenylphenol + CO2  (cytosol)
   Genes: CMKDEE_03111 or CMKDEE_03422 or (CMKDEE_03111 and CMKDEE_03422)

20. 2-Octaprenylphenol hydroxylase (OPHHX)
   2-Octaprenylphenol + 0.5 O2 -> 2-Octaprenyl-6-hydroxyphenol  (cytosol)
   Genes: CMKDEE_03359

21. 1-hydroxy-2-methyl-2-(E)-butenyl 4-diphosphate reductase (ipdp) (IPDPS), EC 1.17.1.2
   1-hydroxy-2-methyl-2-(E)-butenyl 4-diphosphate + H+ + NADH -> H2O + Isopentenyl diphosphate + NAD+  (cytosol)
   Genes: CMKDEE_00656 or CMKDEE_00729

22. Pyridoxine 5'-phosphate synthase (PDX5PS)
   1-deoxy-D-xylulose 5-phosphate + NAD+ + O-Phospho-4-hydroxy-L-threonine -> CO2 + 2 H2O + H+ + NADH + Pyridoxine 5'-phosphate + Phosphate  (cytosol)
   Genes: CMKDEE_01016 or (CMKDEE_00357 and CMKDEE_01016)

23. Pyridoxine 5'-phosphate oxidase (PDX5POi), EC 1.4.3.5
   O2 + Pyridoxine 5'-phosphate -> Hydrogen peroxide + Pyridoxal 5'-phosphate  (cytosol)
   Genes: CMKDEE_00331

24. D-alanine transaminase (ALATA_D2)
   D-Alanine + Pyridoxal 5'-phosphate -> Pyridoxamine 5'-phosphate + Pyruvate  (cytosol)
   Genes: CMKDEE_00703

25. Pyridoxamine 5'-phosphate oxidase (PYAM5PO), EC 1.4.3.5
   H2O + O2 + Pyridoxamine 5'-phosphate -> Hydrogen peroxide + Ammonium + Pyridoxal 5'-phosphate  (cytosol)
   Genes: CMKDEE_00331

26. Alanine transaminase (ALATA_L2)
   L-Alanine + Pyridoxal 5'-phosphate -> Pyridoxamine 5'-phosphate + Pyruvate  (cytosol)
   Genes: CMKDEE_00703

27. Pyridoxal 5-phosphate synthase (PYDXS), EC 4.3.3.6
   Glyceraldehyde 3-phosphate + L-Glutamine + D-Ribulose 5-phosphate <-> L-Glutamate + 3 H2O + H+ + Phosphate + Pyridoxal 5'-phosphate  (cytosol)

28. Gamma-glutamylcysteine synthetase (GLUCYS), EC 6.3.2.2
   ATP + L-Cysteine + L-Glutamate -> ADP + Gamma-L-Glutamyl-L-cysteine + H+ + Phosphate  (cytosol)

29. Glutathione synthetase (GTHS), EC 6.3.2.3
   ATP + Gamma-L-Glutamyl-L-cysteine + Glycine -> ADP + Reduced glutathione + H+ + Phosphate  (cytosol)
   Genes: CMKDEE_04304

30. Formaldehyde glutathione ligase (spontaneous) (FALGTHLs), EC 4.4.1.22
   Formaldehyde + Reduced glutathione <-> Hydroxymethylglutathione  (cytosol)
   Genes: none (spontaneous)

31. Formaldehyde dehydrogenase (FALDH2), EC 1.1.1.284
   Hydroxymethylglutathione + NAD+ <-> S-Formylglutathione + H+ + NADH  (cytosol)
   Genes: CMKDEE_01582

32. S-Formylglutathione hydralase (SFGTHi), EC 3.1.2.12
   S-Formylglutathione + H2O -> Formate + Reduced glutathione + H+  (cytosol)
   Genes: CMKDEE_01583

33. Glutathione oxidoreductase (GTHOr), EC 1.8.1.7
   Oxidized glutathione + H+ + NADPH <-> 2 Reduced glutathione + NADP+  (cytosol)
   Genes: CMKDEE_00755 or CMKDEE_00887

34. Glutamyl-tRNA synthetase (GLUTRS), EC 6.1.1.17, 6.1.1.24
   ATP + L-Glutamate + TRNA (Glu) -> AMP + L-Glutamyl-tRNA(Glu) + Diphosphate  (cytosol)
   Genes: CMKDEE_00481 or CMKDEE_01184

35. Glutamyl-tRNA reductase (GLUTRR), EC 1.2.1.70
   L-Glutamyl-tRNA(Glu) + H+ + NADPH -> L-Glutamate 1-semialdehyde + NADP+ + TRNA (Glu)  (cytosol)
   Genes: CMKDEE_04764

36. Glutamate-1-semialdehyde aminotransferase (G1SAT), EC 5.4.3.8
   L-Glutamate 1-semialdehyde <-> 5-Amino-4-oxopentanoate  (cytosol)
   Genes: CMKDEE_03290

37. Porphobilinogen synthase (PPBNGS), EC 4.2.1.24
   2 5-Amino-4-oxopentanoate -> 2 H2O + H+ + Porphobilinogen  (cytosol)
   Genes: CMKDEE_04367

38. Hydroxymethylbilane synthase (HMBS), EC 2.5.1.61, 4.3.1.8
   H2O + 4 Porphobilinogen -> Hydroxymethylbilane + 4 Ammonium  (cytosol)
   Genes: CMKDEE_00967

39. Uroporphyrinogen-III synthase (UPP3S), EC 4.2.1.75
   Hydroxymethylbilane -> H2O + Uroporphyrinogen III  (cytosol)
   Genes: CMKDEE_00968

40. Uroporphyrinogen methyltransferase (UPP3MT), EC 2.1.1.107
   2 S-Adenosyl-L-methionine + Uroporphyrinogen III -> 2 S-Adenosyl-L-homocysteine + Dihydrosirohydrochlorin + H+  (cytosol)
   Genes: CMKDEE_01152

41. Sirohydrochlorin dehydrogenase (NAD) (SHCHD2), EC 1.3.1.76
   Dihydrosirohydrochlorin + NAD+ -> H+ + NADH + Sirohydrochlorin  (cytosol)
   Genes: CMKDEE_01152

42. Sirohydrochlorin ferrochelatase (SHCHF), EC 4.99.1.4
   Fe2+ + Sirohydrochlorin -> 3 H+ + Siroheme  (cytosol)
   Genes: CMKDEE_01152

43. Uroporphyrinogen decarboxylase (uroporphyrinogen III) (UPPDC1), EC 4.1.1.37
   4 H+ + Uroporphyrinogen III -> 4 CO2 + Coproporphyrinogen III  (cytosol)
   Genes: CMKDEE_04651

44. Coproporphyrinogen oxidase (O2 required) (CPPPGO), EC 1.3.3.3
   Coproporphyrinogen III + 2 H+ + O2 -> 2 CO2 + 2 H2O + Protoporphyrinogen IX  (cytosol)
   Genes: CMKDEE_00515

45. Protoporphyrinogen oxidase (aerobic) (PPPGO), EC 1.3.3.4
   1.5 O2 + Protoporphyrinogen IX -> 3 H2O + Protoporphyrin  (cytosol)
   Genes: CMKDEE_00233 or CMKDEE_00970 or CMKDEE_04761

46. Ferrochelatase (FCLT), EC 4.99.1.1
   Fe2+ + Protoporphyrin -> 2 H+ + Protoheme  (cytosol)
   Genes: CMKDEE_00256

47. Oxygen Independent coproporphyrinogen-III oxidase (CPPPGO2), EC 1.3.98.3, 1.3.99.22
   2 S-Adenosyl-L-methionine + Coproporphyrinogen III -> 2 CO2 + 2 5'-Deoxyadenosine + 2 L-Methionine + Protoporphyrinogen IX  (cytosol)
   Genes: CMKDEE_01520 or CMKDEE_01941

48. 5'-deoxyadenosine nuclosidase (5DOAN)
   5'-Deoxyadenosine + H2O -> 5'-deoxyribose + Adenine  (cytosol)
   Genes: CMKDEE_01527

49. O-Phospho-4-hydroxy-L-threonine:2-oxoglutarate aminotransferase (OHPBAT), EC 2.6.1.52
   L-Glutamate + 2-Oxo-3-hydroxy-4-phosphobutanoate <-> 2-Oxoglutarate + O-Phospho-4-hydroxy-L-threonine  (cytosol)
   Genes: CMKDEE_00723

50. Thiazole phosphate synthesis (THZPSN)
   ATP + L-Cysteine + 1-deoxy-D-xylulose 5-phosphate + L-Tyrosine -> 4-Hydroxy-benzyl alcohol + 4-Methyl-5-(2-phosphoethyl)-thiazole + L-Alanine + AMP + CO2 + H2O + H+ + Diphosphate  (cytosol)
   Genes: CMKDEE_01103 or CMKDEE_02792 or CMKDEE_03223 or CMKDEE_04120 or CMKDEE_04384 or (CMKDEE_01103 and CMKDEE_04384) or (CMKDEE_03547 and CMKDEE_03548) or (CMKDEE_01103 and CMKDEE_03547 and CMKDEE_03548)

51. Thiamine-phosphate diphosphorylase (TMPPP), EC 2.5.1.3
   2-Methyl-4-amino-5-hydroxymethylpyrimidine diphosphate + 4-Methyl-5-(2-phosphoethyl)-thiazole + H+ -> Diphosphate + Thiamin monophosphate  (cytosol)
   Genes: CMKDEE_03545

52. Thiamine-phosphate kinase (TMPK), EC 2.7.4.16
   ATP + Thiamin monophosphate -> ADP + Thiamine diphosphate  (cytosol)
   Genes: CMKDEE_02792

53. Thiamin pyrophosphatase (TDP), EC 3.6.1.-, 3.6.1.15
   H2O + Thiamine diphosphate -> H+ + Phosphate + Thiamin monophosphate  (cytosol)
   Genes: CMKDEE_00345 or CMKDEE_01519

54. Adenosyl cobinamide kinase (ADOCBIK), EC 2.7.1.156
   Adenosyl cobinamide + ATP -> Adenosyl cobinamide phosphate + ADP + H+  (cytosol)
   Genes: CMKDEE_01671

55. S-adenosylmethione:2-demthylmenaquinole methyltransferase (menaquinone 8) (AMMQLT8), EC 2.1.1.163
   2-Demethylmenaquinol 8 + S-Adenosyl-L-methionine -> S-Adenosyl-L-homocysteine + H+ + Menaquinol 8  (cytosol)
   Genes: CMKDEE_03362

56. S-adenosylmethione:2-demethylmenaquinone methyltransferase (AMMQT8_2)
   2-Demethylmenaquinone 8 + S-Adenosyl-L-methionine -> S-Adenosyl-L-homocysteine + H+ + Menaquinone 8  (cytosol)
   Genes: CMKDEE_01286 or CMKDEE_03362

57. L-aspartate oxidase (ASPO4)
   L-Aspartate + Menaquinone 8 -> H+ + Iminoaspartate + Menaquinol 8  (cytosol)
   Genes: CMKDEE_02098

58. Quinolinate synthase (QULNS), EC 2.5.1.72
   Dihydroxyacetone phosphate + Iminoaspartate -> 2 H2O + Phosphate + Quinolinate  (cytosol)
   Genes: CMKDEE_02104

59. Nicotinate-nucleotide diphosphorylase (carboxylating) (NNDPR), EC 2.4.2.19
   2 H+ + 5-Phospho-alpha-D-ribose 1-diphosphate + Quinolinate -> CO2 + Nicotinate D-ribonucleotide + Diphosphate  (cytosol)
   Genes: CMKDEE_02103

60. 4-amino-2-methyl-5-phosphomethylpyrimidine synthetase (AMPMS2)
   5-amino-1-(5-phospho-D-ribosyl)imidazole + H2O + NAD+ -> 4-Amino-2-methyl-5-phosphomethylpyrimidine + 2 Formate + 3 H+ + NADH  (cytosol)
   Genes: CMKDEE_03549

61. Phosphomethylpyrimidine kinase (PMPK), EC 2.7.4.7
   4-Amino-2-methyl-5-phosphomethylpyrimidine + ATP -> 2-Methyl-4-amino-5-hydroxymethylpyrimidine diphosphate + ADP  (cytosol)
   Genes: CMKDEE_03545 or CMKDEE_03546

62. 2-Methyl-4-amino-5-hydroxymethylpyrimidine diphosphatase (2MAHMP)
   2-Methyl-4-amino-5-hydroxymethylpyrimidine diphosphate + H2O -> 4-Amino-2-methyl-5-phosphomethylpyrimidine + H+ + Phosphate  (cytosol)
   Genes: CMKDEE_00345

63. Aspartate 1-decarboxylase (ASP1DC), EC 4.1.1.11, 4.1.1.15
   L-Aspartate + H+ -> Beta-Alanine + CO2  (cytosol)
   Genes: CMKDEE_00347

64. Pantothenate synthase (PANTS), EC 6.3.2.1
   Beta-Alanine + ATP + (R)-Pantoate -> AMP + H+ + (R)-Pantothenate + Diphosphate  (cytosol)
   Genes: CMKDEE_01167

65. Pantothenate kinase (PNTK), EC 2.7.1.33
   ATP + (R)-Pantothenate -> D-4'-Phosphopantothenate + ADP + H+  (cytosol)
   Genes: CMKDEE_04736

66. Phosphopantothenate-cysteine ligase (PPNCL2), EC 6.3.2.5
   D-4'-Phosphopantothenate + CTP + L-Cysteine -> N-((R)-4-Phosphopantothenoyl)-L-cysteine + CMP + H+ + Diphosphate  (cytosol)
   Genes: CMKDEE_02894

67. Phosphopantothenoylcysteine decarboxylase (PPCDC), EC 4.1.1.36
   N-((R)-4-Phosphopantothenoyl)-L-cysteine + H+ -> CO2 + Pantetheine 4'-phosphate  (cytosol)
   Genes: CMKDEE_02894

68. Pantetheine-phosphate adenylyltransferase (PTPATi), EC 2.7.7.3
   ATP + H+ + Pantetheine 4'-phosphate -> Dephospho-CoA + Diphosphate  (cytosol)
   Genes: CMKDEE_00059

69. Dephospho-CoA kinase (DPCOAK), EC 2.7.1.24
   ATP + Dephospho-CoA -> ADP + CoA + H+  (cytosol)
   Genes: CMKDEE_03616

70. L-aspartate oxidase (ASPO3)
   L-Aspartate + Ubiquinone-8 -> H+ + Iminoaspartate + Ubiquinol-8  (cytosol)
   Genes: CMKDEE_02098

71. L-aspartate oxidase (ASPO5), EC 1.5.99
   L-Aspartate + Fumarate -> H+ + Iminoaspartate + Succinate  (cytosol)
   Genes: CMKDEE_02098

72. L-aspartate oxidase (ASPO6), EC 1.4.3.16
   L-Aspartate + O2 -> Hydrogen peroxide + H+ + Iminoaspartate  (cytosol)
   Genes: CMKDEE_02098

73. Chorismate pyruvate lyase (CHRPL), EC 4.1.3.40
   Chorismate -> 4-Hydroxybenzoate + Pyruvate  (cytosol)
   Genes: CMKDEE_03577

74. 3,4-Dihydroxy-2-butanone-4-phosphate synthase (DB4PS), EC 4.1.99.12
   D-Ribulose 5-phosphate -> 3,4-dihydroxy-2-butanone 4-phosphate + Formate  (cytosol)
   Genes: CMKDEE_03116

75. Riboflavin synthase (RBFSa), EC 2.5.1.78, 2.5.1.9
   4-(1-D-Ribitylamino)-5-aminouracil + 3,4-dihydroxy-2-butanone 4-phosphate -> 6,7-Dimethyl-8-(1-D-ribityl)lumazine + 2 H2O + Phosphate  (cytosol)
   Genes: CMKDEE_01036 or CMKDEE_03115 or CMKDEE_03196

76. Riboflavin synthase (RBFSb), EC 2.5.1.9
   2 6,7-Dimethyl-8-(1-D-ribityl)lumazine -> 4-(1-D-Ribitylamino)-5-aminouracil + Riboflavin C17H20N4O6  (cytosol)
   Genes: CMKDEE_01036 or CMKDEE_03115 or CMKDEE_03196

77. Riboflavin kinase (RBFK), EC 2.7.1.26
   ATP + Riboflavin C17H20N4O6 -> ADP + FMN C17H19N4O9P + H+  (cytosol)
   Genes: CMKDEE_02891

78. FMN adenylyltransferase (FMNAT), EC 2.7.7.2
   ATP + FMN C17H19N4O9P + H+ -> FAD + Diphosphate  (cytosol)
   Genes: CMKDEE_02891

79. FMN reductase (FMNRx), EC 1.5.1.-, 1.5.1.36, 1.5.1.39, 1.5.1.41, 1.5.1.42
   FMN C17H19N4O9P + H+ + NADH -> Reduced FMN + NAD+  (cytosol)
   Genes: CMKDEE_01291 or CMKDEE_02587

80. FMN reductase (FMNRx2), EC 1.5.1.-, 1.5.1.38, 1.5.1.39
   FMN C17H19N4O9P + H+ + NADPH -> Reduced FMN + NADP+  (cytosol)
   Genes: CMKDEE_01291 or CMKDEE_01925

81. 2,3-dihydroxybenzoylserine hydrolase (DHBSH)
   2,3-dihydroxybenzoylserine + H2O -> 2,3-Dihydroxybenzoate + L-Serine  (cytosol)

82. 2,3-dihydro-2,3-dihydroxybenzoate dehydrogenase (DHBD), EC 1.3.1.28
   2,3-Dihydro-2,3-dihydroxybenzoate + NAD+ <-> 2,3-Dihydroxybenzoate + H+ + NADH  (cytosol)
   Genes: CMKDEE_00474 or CMKDEE_02660

83. Dihydromonapterin reductase (DHMPTR)
   Dihydromonapterin + H+ + NADPH -> NADP+ + Tetrahydromonapterin  (cytosol)

84. Erythrose 4-phosphate dehydrogenase (E4PD), EC 1.2.1.72
   D-Erythrose 4-phosphate + H2O + NAD+ <-> 4-Phospho-D-erythronate + 2 H+ + NADH  (cytosol)

85. Erythronate 4-phosphate (4per) dehydrogenase (PERD), EC 1.1.1.290
   4-Phospho-D-erythronate + NAD+ <-> H+ + NADH + 2-Oxo-3-hydroxy-4-phosphobutanoate  (cytosol)
   Genes: CMKDEE_00841

86. GDP diphosphokinase (GDPDPK), EC 2.7.6.5
   ATP + GDP -> AMP + H+ + Guanosine 3',5'-bis(diphosphate)  (cytosol)
   Genes: CMKDEE_01067 or CMKDEE_01514

87. Guanosine-3',5'-bis(diphosphate) 3'-diphosphatase (PPGPPDP), EC 3.1.7.2
   H2O + Guanosine 3',5'-bis(diphosphate) -> GDP + Diphosphate  (cytosol)
   Genes: CMKDEE_01514

88. Glutathione hydralase (periplasmic) (GTHRDHpp), EC 3.4.19.13
   Reduced glutathione + H2O -> Cys Gly + L-Glutamate  (periplasm)
   Genes: CMKDEE_03221

89. GTP cyclohydrolase I (GTPCI), EC 3.5.4.16
   GTP + H2O -> 2-Amino-4-hydroxy-6-(erythro-1,2,3-trihydroxypropyl)dihydropteridine triphosphate + Formate + H+  (cytosol)
   Genes: CMKDEE_04023

90. Dihydroneopterin triphosphate pyrophosphatase (DNTPPA), EC 3.6.1.67
   2-Amino-4-hydroxy-6-(erythro-1,2,3-trihydroxypropyl)dihydropteridine triphosphate + H2O -> Dihydroneopterin monophosphate + H+ + Diphosphate  (cytosol)
   Genes: CMKDEE_00114 or CMKDEE_01760 or CMKDEE_03604 or CMKDEE_03619 or CMKDEE_04426

91. Dihydroneopterin monophosphate dephosphorylase (DNMPPA), EC 3.6.1.-
   Dihydroneopterin monophosphate + H2O -> Dihydroneopterin + Phosphate  (cytosol)
   Genes: CMKDEE_00114 or CMKDEE_01761 or CMKDEE_03604

92. Dihydroneopterin aldolase reversible (DHNPA2r), EC 4.1.2.25
   Dihydroneopterin <-> 6-hydroxymethyl dihydropterin + Glycolaldehyde  (cytosol)
   Genes: CMKDEE_04622

93. 6-hydroxymethyl-dihydropterin pyrophosphokinase (HPPK2), EC 2.7.6.3
   6-hydroxymethyl dihydropterin + ATP -> 6-hydroxymethyl-dihydropterin pyrophosphate + AMP + H+  (cytosol)
   Genes: CMKDEE_00276

94. GTP cyclohydrolase II (25drapp) (GTPCII2), EC 3.5.4.25
   GTP + 3 H2O -> 2,5-Diamino-6-(ribosylamino)-4-(3H)-pyrimidinone 5'-phosphate + Formate + 2 H+ + Diphosphate  (cytosol)
   Genes: CMKDEE_03116 or CMKDEE_04214

95. Diaminohydroxyphosphoribosylaminopryrimidine deaminase (25drapp) (DHPPDA2), EC 3.5.4.26
   2,5-Diamino-6-(ribosylamino)-4-(3H)-pyrimidinone 5'-phosphate + H2O + H+ -> 5-Amino-6-(5'-phosphoribosylamino)uracil + Ammonium  (cytosol)
   Genes: CMKDEE_03195

96. 5-amino-6-(5-phosphoribosylamino)uracil reductase (APRAUR), EC 1.1.1.193
   5-Amino-6-(5'-phosphoribosylamino)uracil + H+ + NADPH -> 5-Amino-6-(5'-phosphoribitylamino)uracil + NADP+  (cytosol)
   Genes: CMKDEE_03195

97. Pyrimidine phosphatase (PMDPHT), EC 3.1.3.-, 3.1.3.104
   5-Amino-6-(5'-phosphoribitylamino)uracil + H2O -> 4-(1-D-Ribitylamino)-5-aminouracil + Phosphate  (cytosol)
   Genes: CMKDEE_00253

98. GTP diphosphokinase (GTPDPK), EC 2.7.6.5
   ATP + GTP -> AMP + Guanosine 3'-diphosphate 5'-triphosphate + H+  (cytosol)
   Genes: CMKDEE_01067

99. Guanosine 3'-diphosphate 5'-triphosphate 3'-diphosphatase (GDPTPDP), EC 3.1.7.2
   Guanosine 3'-diphosphate 5'-triphosphate + H2O -> GTP + Diphosphate  (cytosol)
   Genes: CMKDEE_01514

100. Guanosine-5'-triphosphate,3'-diphosphate diphosphatase (GTPDPDP), EC 3.6.1.11, 3.6.1.40
   Guanosine 3'-diphosphate 5'-triphosphate + H2O -> H+ + Phosphate + Guanosine 3',5'-bis(diphosphate)  (cytosol)
   Genes: CMKDEE_02248

101. Hydroxymethylpyrimidine kinase (ATP) (HMPK1), EC 2.7.1.49
   4-Amino-5-hydroxymethyl-2-methylpyrimidine + ATP -> 4-Amino-2-methyl-5-phosphomethylpyrimidine + ADP + H+  (cytosol)
   Genes: CMKDEE_03545 or CMKDEE_03546

102. Isochorismate synthase (ICHORS), EC 5.4.4.2
   Chorismate <-> Isochorismate  (cytosol)

103. Isochorismatase (ICHORT), EC 3.3.2.1
   H2O + Isochorismate -> 2,3-Dihydro-2,3-dihydroxybenzoate + Pyruvate  (cytosol)
   Genes: CMKDEE_00377 or CMKDEE_00617

104. 3-methyl-2-oxobutanoate hydroxymethyltransferase (MOHMT), EC 2.1.2.11
   3-Methyl-2-oxobutanoate + H2O + 5,10-Methylenetetrahydrofolate -> 2-Dehydropantoate + 5,6,7,8-Tetrahydrofolate  (cytosol)
   Genes: CMKDEE_00262

105. 2-dehydropantoate 2-reductase (DPR), EC 1.1.1.169
   2-Dehydropantoate + H+ + NADPH -> NADP+ + (R)-Pantoate  (cytosol)
   Genes: CMKDEE_01401 or CMKDEE_01964 or CMKDEE_03871

106. NAD diphosphatase (NADDP), EC 3.6.1.22, 3.6.1.9
   H2O + NAD+ -> AMP + 2 H+ + NMN  (cytosol)
   Genes: CMKDEE_01330 or CMKDEE_02167 or CMKDEE_03130

107. Nicotinamide-nucleotide adenylyltransferase (NMNAT), EC 2.7.7.1, 2.7.7.18
   ATP + H+ + NMN -> NAD+ + Diphosphate  (cytosol)
   Genes: CMKDEE_00514

108. Nicotinamide-nucleotide amidase (NMNDA), EC 3.5.1.42
   H2O + NMN -> Ammonium + Nicotinate D-ribonucleotide  (cytosol)
   Genes: CMKDEE_02794

109. NAD kinase (NADK), EC 2.7.1.23
   ATP + NAD+ -> ADP + H+ + NADP+  (cytosol)
   Genes: CMKDEE_00254

110. NAD nucleosidase (NADN), EC 3.2.2.5, 3.2.2.6, 3.5.1.-
   H2O + NAD+ -> ADPribose + H+ + Nicotinamide  (cytosol)

111. Nicotinamidase (NNAM), EC 3.5.1.19
   H2O + Nicotinamide -> Nicotinate + Ammonium  (cytosol)
   Genes: CMKDEE_00531 or CMKDEE_00994

112. NAD synthase (nh3) (NADS1), EC 6.3.1.5, 6.3.5.1
   ATP + Deamino-NAD+ + Ammonium -> AMP + H+ + NAD+ + Diphosphate  (cytosol)
   Genes: CMKDEE_00973

113. Naphthoate synthase (NPHS), EC 4.1.3.36
   O-Succinylbenzoyl-CoA -> CoA + 1,4-Dihydroxy-2-naphthoate  (cytosol)
   Genes: CMKDEE_01984

114. L threonine phosphate decarboxylase (THRPDC), EC 4.1.1.81
   H+ + L-Threonine O-3-phosphate -> D-1-Aminopropan-2-ol O-phosphate + CO2  (cytosol)